KBase model GCF_000092385.1: Valine, leucine and isoleucine biosynthesis
Organism: Streptomyces bingchenggensis BCW-1
9 reactions and 9 genes.
The model file names no subsystems; reactions are grouped by the subsystem or pathway that their identifiers have in BiGG, VMH, KEGG or MetaCyc, so a group may be only a fragment of its pathway.

reaction | equation | compartment | EC | gene rule | PMID
rxn00902_c0: acetyl-CoA:3-methyl-2-oxobutanoate C-acetyltransferase (thioester-hydrolysing, carboxymethyl-forming) | H2O + Acetyl-CoA + 3-Methyl-2-oxobutanoate => CoA + H+ + 2-Isopropylmalate | cytosol | 2.3.3.13, 4.1.3.12 | SBI_RS39005 and SBI_RS35305 | -
rxn02789_c0: 2-Isopropylmalate hydro-lyase | 2-Isopropylmalate <=> H2O + 2-Isopropylmaleate | cytosol | 4.2.1.33 | SBI_RS17175 or SBI_RS17180 or (SBI_RS17175 and SBI_RS17180) | -
rxn02811_c0: 3-Isopropylmalate hydro-lyase | 3-Isopropylmalate <=> H2O + 2-Isopropylmaleate | cytosol | 4.2.1.33 | SBI_RS17175 or SBI_RS17180 or (SBI_RS17180 and SBI_RS17175) | -
rxn03436_c0: (S)-2-Aceto-2-hydroxybutanoate:NADP+ oxidoreductase (isomerizing) | 2-Aceto-2-hydroxybutanoate <=> (R)-3-Hydroxy-3-methyl-2-oxopentanoate | cytosol | 1.1.1.86, 5.4.99.3 | SBI_RS17420 | -
rxn03435_c0: (R)-2,3-Dihydroxy-3-methylpentanoate:NADP+ oxidoreductase (isomerizing) | NADP + 2,3-Dihydroxy-3-methylvalerate <=> NADPH + H+ + (R)-3-Hydroxy-3-methyl-2-oxopentanoate | cytosol | 1.1.1.86 | SBI_RS17420 | -
rxn03062_c0: 3-Isopropylmalate:NAD+ oxidoreductase | NAD + 3-Isopropylmalate <=> NADH + H+ + 2-isopropyl-3-oxosuccinate | cytosol | 1.1.1.85 | SBI_RS02885 and SBI_RS17305 | -
rxn01573_c0: L-Isoleucine:NAD+ oxidoreductase(deaminating) | H2O + NAD + L-Isoleucine <=> NADH + NH3 + H+ + 3MOP | cytosol | 1.4.1.9 | SBI_RS28120 | -
rxn03437_c0: (R)-2,3-Dihydroxy-3-methylpentanoate hydro-lyase | 2,3-Dihydroxy-3-methylvalerate => H2O + 3MOP | cytosol | 4.2.1.9 | SBI_RS29405 | -
rxn03068_c0: (R)-2,3-Dihydroxy-3-methylbutanoate:NADP+ oxidoreductase (isomerizing) | NADP + 2,3-Dihydroxy-isovalerate <=> NADPH + H+ + 2-Oxo-3-hydroxyisovalerate | cytosol | 1.1.1.86 | SBI_RS17420 | -

Genes: SBI_RS39005, SBI_RS35305, SBI_RS17420, SBI_RS17175, SBI_RS17180, SBI_RS02885, SBI_RS17305, SBI_RS28120, SBI_RS29405